Cardiolipin Biosynthesis CL(i-13:0/17:0/17:0/i-20:0) (SMP0302857)

Organism: Mus musculus
Category: Metabolite Pathway / Metabolic

Summary:
Cardiolipin (CL) is an important component of the inner mitochondrial membrane where it constitutes about 20% of the total lipid composition. It is essential for the optimal function of numerous enzymes that are involved in mitochondrial energy metabolism (Wikipedia). Cardiolipin biosynthesis occurs mainly in the mitochondria, but there also exists an alternative synthesis route for CDP-diacylglycerol that takes place in the endoplasmic reticulum. This second route may supplement this pathway. All membrane-localized enzymes are coloured dark green in the image. First, dihydroxyacetone phosphate (or glycerone phosphate) from glycolysis is used by the cytosolic enzyme glycerol-3-phosphate dehydrogenase [NAD(+)] to synthesize sn-glycerol 3-phosphate. Second, the mitochondrial outer membrane enzyme glycerol-3-phosphate acyltransferase esterifies an acyl-group to the sn-1 position of sn-glycerol 3-phosphate to form 1-acyl-sn-glycerol 3-phosphate (lysophosphatidic acid or LPA). Third, the enzyme 1-acyl-sn-glycerol-3-phosphate acyltransferase converts LPA into phosphatidic acid (PA or 1,2-diacyl-sn-glycerol 3-phosphate) by esterifying an acyl-group to the sn-2 position of the glycerol backbone. PA is then transferred to the inner mitochondrial membrane to continue cardiolipin synthesis. Fourth, magnesium-dependent phosphatidate cytidylyltransferase catalyzes the conversion of PA into CDP-diacylglycerol. Fifth, CDP-diacylglycerol--glycerol-3-phosphate 3-phosphatidyltransferase synthesizes phosphatidylglycerophosphate (PGP). Sixth, phosphatidylglycerophosphatase and protein-tyrosine phosphatase dephosphorylates PGP to form phosphatidylglycerol (PG). Last, cardiolipin synthase catalyzes the synthesis of cardiolipin by transferring a phosphatidyl group from a second CDP-diacylglycerol to PG. It requires a divalent metal cation cofactor.

References:
PMID 3027100, PMID 3755721, PMID 3015943, PMID 1721057, PMID 16682971, PMID 16141072